One subsystem of 1321940.5 (emmamglass/PATHGENN), a genome-scale metabolic model of Helicobacter pylori UM066: 59 reactions and 41 genes.
The model file names no subsystems; reactions are grouped by the subsystem or pathway that their identifiers have in BiGG, VMH, KEGG or MetaCyc, so a group may be only a fragment of its pathway.
The model names genes by KEGG entries, such as hpyu:K751_00240. These are probably homologs, not this organism's own genes.

1. 3.6.4.9-RXN, EC 3.6.1.15, 3.6.1.3, 3.6.1.5
   H2O + ATP -> ADP + Phosphate + H+  (cytosol)
   Genes: hpyu:K751_00240 or rim:ROI_41340 or mmet:MCMEM_1767 or hpyu:K751_05580

2. 2',3'-Cyclic GMP 3'-nucleotidohydrolase, EC 3.1.4.16
   2',3'-Cyclic GMP + H2O <-> Gp + H+  (cytosol)
   Genes: hpyu:K751_07115

3. 3'-nucleotidase (GMP), EC 3.1.3.6
   H2O + Gp -> Guanosine + Phosphate  (cytosol)
   Genes: hpyu:K751_07115

4. 5'-AMP nucleotidase, EC 3.1.3.5
   H2O + GMP <-> Phosphate + Guanosine  (cytosol)
   Genes: tnr:Thena_1171 or hey:MWE_1086

5. 2',3'-Cyclic AMP 3'-nucleotidohydrolase, EC 3.1.4.16
   2',3'-Cyclic AMP + H2O <-> 3'-AMP + H+  (cytosol)
   Genes: hpyu:K751_07115

6. 3'-Adenosine monophosphate phosphohydrolase, EC 3.1.3.6
   H2O + 3'-AMP -> Adenosine + Phosphate  (cytosol)
   Genes: hpyu:K751_07115

7. Purine Nucleoside Phosphorylase, EC 2.4.2.1
   Phosphate + Adenosine <-> Adenine + Ribose 1-phosphate  (cytosol)
   Genes: hpyu:K751_01710 or grl:LPB144_01320

8. ADENPRIBOSYLTRAN-RXN, EC 2.4.2.7, 2.4.2.8
   PRPP + Adenine -> PPi + AMP + H+  (cytosol)
   Genes: syf:Synpcc7942_2454 or hpa:HPAG1_0551

9. Deoxyadenosine:orthophosphate ribosyltransferase, EC 2.4.2.1
   Adenine + deoxyribose-1-phosphate -> Phosphate + Deoxyadenosine  (cytosol)
   Genes: hpyu:K751_01710 or grl:LPB144_01320

10. Inosine:Phosphate Alpha-D-Ribosyltransferase, EC 2.4.2.1, 2.4.2.15
   HYXN + Ribose 1-phosphate -> Phosphate + Inosine  (cytosol)
   Genes: hpyu:K751_01710 or grl:LPB144_01320

11. 5'-AMP nucleotidase, EC 3.1.3.5, 3.1.3.99
   IMP + H2O <-> Inosine + Phosphate  (cytosol)
   Genes: tnr:Thena_1171 or hey:MWE_1086

12. Xanthosine:Orthophosphate Ribosyltransferase, EC 2.4.2.-, 2.4.2.1
   XAN + Ribose 1-phosphate -> Phosphate + Xanthosine  (cytosol)
   Genes: hpyu:K751_01710 or grl:LPB144_01320

13. Purine Nucleoside Phosphorylase, EC 2.4.2.1, 2.4.2.15
   Guanine + Ribose 1-phosphate -> Phosphate + Guanosine  (cytosol)
   Genes: hpyu:K751_01710 or grl:LPB144_01320

14. Atp:Damp Phosphotransferase, EC 2.7.4.11, 2.7.4.3
   dAMP + ATP + H+ <-> dADP + ADP  (cytosol)
   Genes: hpyu:K751_03720

15. 2'-Deoxyadenosine 5'-diphosphate:oxidized-thioredoxin, EC 1.17.4.1
   ADP + trdrd <-> H2O + dADP + trdox  (cytosol)
   Genes: hpyu:K751_02205 or hpyu:K751_03990

16. Dadp Phosphotransferase, EC 2.7.4.6
   ATP + dADP <-> dATP + ADP  (cytosol)
   Genes: hpyl:HPOK310_0203

17. 2'-Deoxyguanosine 5'-diphosphate:oxidized-thioredoxin, EC 1.17.4.1
   GDP + trdrd <-> dGDP + H2O + trdox  (cytosol)
   Genes: hpyu:K751_02205 or hpyu:K751_03990

18. Dgdp Phosphotransferase, EC 2.7.4.6
   ATP + dGDP <-> dGTP + ADP  (cytosol)
   Genes: hpyl:HPOK310_0203

19. 2'-Deoxyguanosine 5'-triphosphate diphosphohydrolase, EC 3.6.1.-, 3.6.1.19
   H2O + dGTP -> PPi + 2 H+ + dGMP  (cytosol)
   Genes: hhm:BN341_17700

20. 2'-Deoxyguanosine 5'-monophosphate phosphohydrolase, EC 3.1.3.5
   dGMP + H2O -> Deoxyguanosine + Phosphate  (cytosol)
   Genes: tnr:Thena_1171 or hsd:SD1D_2073 or hey:MWE_1086

21. Dgmp Phosphotransferase, EC 2.7.4.12, 2.7.4.8
   ATP + H+ + dGMP <-> ADP + dGDP  (cytosol)
   Genes: hpyu:K751_05850

22. Adenylokinase, EC 2.7.4.3
   ATP + AMP + H+ <-> 2 ADP  (cytosol)
   Genes: hpyu:K751_03720

23. Sulfate Adenylyltransferase, EC 2.7.7.4
   APS + PPi -> Sulfate + ATP  (cytosol)
   Genes: pmob:HG718_01310 or ccoi:YSU_00810 or bra:BRADO1063 or fla:SY85_11130 or brk:CWS35_01960 or ahu:A6A40_03165

24. Adenylylsulfate Kinase, EC 2.7.1.25
   ATP + APS <-> 3-phosphoadenylylsulfate + ADP + H+  (cytosol)
   Genes: pmob:HG718_01310 or bra:BRADO1063 or brk:CWS35_01960 or ahu:A6A40_03165

25. Diphosphate 5-Phospho-Alpha-D-Ribosyltransferase, EC 2.4.2.22, 2.4.2.7, 2.4.2.8
   Guanine + PRPP -> GMP + PPi + H+  (cytosol)
   Genes: syf:Synpcc7942_2454 or heq:HPF32_0701 or hpa:HPAG1_0551

26. Guanylate Kinase, EC 2.7.4.8
   ATP + H+ + GMP <-> ADP + GDP  (cytosol)
   Genes: hpyu:K751_05850

27. Inosine-5'-Phosphate:Nadp+ Oxidoreductase (Aminating), EC 1.6.6.8, 1.7.1.7
   NADPH + 2 H+ + GMP -> NADP + NH3 + IMP  (cytosol)
   Genes: hpyu:K751_04980

28. IMP dehydrogenase, EC 1.1.1.205
   H2O + NAD + IMP <-> NADH + H+ + XMP  (cytosol)
   Genes: hpyu:K751_04865

29. Xanthosine 5'-Phosphate Phosphohydrolase, EC 3.1.3.5
   XMP + H2O -> Xanthosine + Phosphate  (cytosol)
   Genes: tnr:Thena_1171 or hey:MWE_1086

30. Gmp Synthetase, EC 6.3.4.1, 6.3.5.2
   ATP + NH3 + XMP -> PPi + AMP + 3 H+ + GMP  (cytosol)
   Genes: hpa:HPAG1_0983 or hpyu:K751_09570

31. GMP synthase, EC 6.3.5.2
   H2O + ATP + L-Glutamine + XMP -> PPi + AMP + L-Glutamate + 3 H+ + GMP  (cytosol)
   Genes: hpa:HPAG1_0983 or hpyu:K751_09570

32. ADENYLOSUCCINATE-SYNTHASE-RXN, EC 6.3.4.4
   GTP + L-Aspartate + IMP -> Phosphate + GDP + 2 H+ + Adenylosuccinate  (cytosol)
   Genes: hpyu:K751_06160

33. 6-N-(1,2-dicarboxyethyl)AMP AMP-lyase, EC 4.3.2.2
   Adenylosuccinate <-> AMP + Fumarate  (cytosol)
   Genes: hpyu:K751_02080

34. 6-N-(1,2-Dicarboxyethyl)Amp Amp-Lyase, EC 4.3.2.2
   SAICAR <-> Fumarate + AICAR  (cytosol)
   Genes: hpyu:K751_02080

35. 1-(5'-Phosphoribosyl)-5-Amino-4-Imidazolecarboxamide:Pyrophosphate Phosphoribosyltransferase, EC 2.4.2.7
   5-Amino-4-imidazolecarboxyamide + PRPP -> AICAR + PPi + H+  (cytosol)
   Genes: syf:Synpcc7942_2454 or hpa:HPAG1_0551

36. 5'-Nucleotidase, EC 3.1.3.5
   H2O + AMP -> Phosphate + Adenosine  (cytosol)
   Genes: tnr:Thena_1171 or hey:MWE_1086

37. 2'-Deoxyadenosine 5'-monophosphate phosphohydrolase, EC 3.1.3.5
   H2O + dAMP -> Deoxyadenosine + Phosphate  (cytosol)
   Genes: tnr:Thena_1171 or hsd:SD1D_2073 or hey:MWE_1086

38. APS:ATP adenylyltransferase, EC 2.7.7.53
   ATP + APS -> AppppA + Sulfate + H+  (cytosol)
   Genes: heq:HPF32_0707 or trl:A3L10_05800

39. ADP:ATP adenylyltransferase, EC 2.7.7.53
   ATP + ADP -> Phosphate + H+ + AppppA  (cytosol)
   Genes: heq:HPF32_0707 or trl:A3L10_05800

40. Xmp:Pyrophosphate Phosphoribosyltransferase, EC 2.4.2.22, 2.4.2.8
   XAN + PRPP -> PPi + H+ + XMP  (cytosol)
   Genes: heq:HPF32_0701

41. Deoxyguanosine:orthophosphate ribosyltransferase, EC 2.4.2.1, 2.4.2.4
   deoxyribose-1-phosphate + Guanine -> Phosphate + Deoxyguanosine  (cytosol)
   Genes: hpyu:K751_01710 or grl:LPB144_01320

42. Deoxyinosine:orthophosphate ribosyltransferase, EC 2.4.2.1, 2.4.2.4
   HYXN + deoxyribose-1-phosphate -> Deoxyinosine + Phosphate  (cytosol)
   Genes: hpyu:K751_01710 or grl:LPB144_01320

43. ATP:IDP phosphotransferase, EC 2.7.4.6
   IDP + ATP <-> ITP + ADP  (cytosol)
   Genes: hpyl:HPOK310_0203

44. Inosine 5'-triphosphate pyrophosphohydrolase, EC 3.6.1.-, 3.6.1.19, 3.6.1.8
   H2O + ITP -> PPi + 2 H+ + IMP  (cytosol)
   Genes: hhm:BN341_17700

45. ATP:ADP phosphatransferase
   ->
   Genes: hpyl:HPOK310_0203 Closed in the default model.

46. Gdp Phosphotransferase, EC 2.7.4.6
   ATP + GDP <-> ADP + GTP  (cytosol)
   Genes: hpyl:HPOK310_0203

47. Atp:Didp Phosphotransferase, EC 2.7.4.6
   dIDP + ATP <-> dITP + ADP  (cytosol)
   Genes: hpyl:HPOK310_0203

48. 2'-Deoxyinosine-5'-triphosphate pyrophosphohydrolase, EC 3.6.1.-, 3.6.1.19
   H2O + dITP -> dIMP + PPi + 2 H+  (cytosol)
   Genes: hhm:BN341_17700

49. XTP pyrophosphohydrolase, EC 3.6.1.-, 3.6.1.19, 3.6.1.66
   XTP + H2O -> PPi + 2 H+ + XMP  (cytosol)
   Genes: hhm:BN341_17700

50. GTP diphosphohydrolase (diphosphate-forming), EC 3.6.1.19, 3.6.1.8
   H2O + GTP -> PPi + 2 H+ + GMP  (cytosol)
   Genes: hhm:BN341_17700

51. Gtp Diphosphokinase, EC 2.7.6.5
   ATP + GTP <-> AMP + 2 H+ + Guanosine 5'-triphosphate,3'-diphosphate  (cytosol)
   Genes: hpyu:K751_04545

52. Guanosine-5'-Triphosphate,3'-Diphosphate Pyrophosphatase, EC 3.6.1.11, 3.6.1.40
   Guanosine 5'-triphosphate,3'-diphosphate + H2O -> Guanosine 3',5'-bis(diphosphate) + Phosphate + H+  (cytosol)
   Genes: hpyu:K751_06050

53. Guanosine-3',5'-bis(diphosphate) 3'-pyrophosphohydrolase, EC 3.1.7.2
   H2O + Guanosine 3',5'-bis(diphosphate) -> PPi + GDP  (cytosol)
   Genes: hpyu:K751_04545

54. Phosphoribosylglycinamide Synthetase, EC 6.3.4.13
   5-Phosphoribosylamine + ATP + Glycine -> GAR + ADP + Phosphate + H+  (cytosol)
   Genes: hpyu:K751_01520

55. Allantoinase, EC 3.5.2.5
   (S)-(+)-allantoin + H2O -> Allantoate + H+  (cytosol)
   Genes: elq:Ga0102493_11601

56. Adp-Ribose Pyrophosphatase, EC 3.6.1.-, 3.6.1.13, 3.6.1.21
   ADPribose + H2O -> ribose-5-phosphate + AMP + 2 H+  (cytosol)
   Genes: noj:EJ995_08015

57. Adenylate Cyclase, Nucleus, EC 4.6.1.1
   ATP -> PPi + H+ + cAMP  (cytosol)
   Genes: oni:Osc7112_4342 or lep:Lepto7376_4199

58. Adenosine 3',5'-Phosphate 5'-Nucleotidohydrolase, Nucleus, EC 3.1.4.17, 3.1.4.53
   cAMP + H2O -> AMP + H+  (cytosol)
   Genes: nga:Ngar_c25140

59. Guanylate Cyclase, Nucleus, EC 4.6.1.1, 4.6.1.2
   GTP -> cGMP + PPi + H+  (cytosol)
   Genes: oni:Osc7112_4342 or lep:Lepto7376_4199

Genes: hpyu:K751_00240, rim:ROI_41340, mmet:MCMEM_1767, hpyu:K751_05580, hpyu:K751_07115, hpyu:K751_03720, pmob:HG718_01310, ccoi:YSU_00810, bra:BRADO1063, fla:SY85_11130, brk:CWS35_01960, ahu:A6A40_03165, syf:Synpcc7942_2454, hpa:HPAG1_0551, heq:HPF32_0701, tnr:Thena_1171, hey:MWE_1086, hsd:SD1D_2073, heq:HPF32_0707, trl:A3L10_05800, hpa:HPAG1_0983, hpyu:K751_09570, hpyu:K751_02080, hpyu:K751_02205, hpyu:K751_03990, hpyu:K751_06050, nga:Ngar_c25140, hpyu:K751_01710, grl:LPB144_01320, hpyl:HPOK310_0203, hhm:BN341_17700, hpyu:K751_04545, hpyu:K751_01520, elq:Ga0102493_11601, hpyu:K751_05850, noj:EJ995_08015, oni:Osc7112_4342, lep:Lepto7376_4199, hpyu:K751_04865, hpyu:K751_04980, hpyu:K751_06160

Subsystem: Purine metabolism